One subsystem of AGORA2 Escherichia coli KTE72, a genome-scale metabolic model of Escherichia coli KTE72, version 2.01: 17 reactions and 28 genes.

1. 5aizc decarboxylase, EC 4.1.1.21
   5-amino-1-(5-phospho-D-ribosyl)imidazole-4-carboxylate + H+ -> 5-amino-1-(5-phospho-D-ribosyl)imidazole + CO2  (cytosol)
   Genes: (A1UG_RS18435 and A1UG_RS18440) or A1UG_RS18440 or A1UG_RS18435
   MetaNetX MNXR81638

2. 5-Hydroxyisourate amidohydrolase
   5-Hydroxyisourate + H2O <-> 5-Hydroxy-2-oxo-4-ureido-2,5-dihydro-1H-imidazole-5-carboxylate + H+  (cytosol)
   Genes: WP_000126540.1 or A1UG_RS15625

3. Adenosine Deaminase, EC 3.5.4.4
   Adenosine + H2O + H+ -> Inosine + Ammonium  (cytosol)
   Genes: A1UG_RS13075 or WP_000567504.1
   Rhea 24411; KEGG R01560; MetaNetX MNXR95432

4. Purine-Nucleoside Phosphorylase (Inosine), EC 2.4.2.1, 2.4.2.15
   Inosine + phosphate <-> Hypoxanthine + alpha-D-Ribose 1-phosphate  (cytosol)
   Genes: A1UG_RS24020 or A1UG_RS08745 or (WP_000283878.1 or WP_000224879.1)
   Rhea 27649; KEGG R01863; MetaNetX MNXR103347

5. Purine-Nucleoside Phosphorylase (Deoxyinosine), EC 2.4.2.1, 2.4.2.4
   Deoxyinosine + phosphate <-> 2-Deoxy-D-ribose 1-phosphate + Hypoxanthine  (cytosol)
   Genes: A1UG_RS24020 or A1UG_RS08745 or (WP_000283878.1 or WP_000224879.1)
   Rhea 27753; KEGG R02748; MetaNetX MNXR103348

6. Purine-Nucleoside Phosphorylase (Deoxyadenosine), EC 2.4.2.1
   2-deoxyadenosine + phosphate <-> 2-Deoxy-D-ribose 1-phosphate + Adenine  (cytosol)
   Genes: A1UG_RS24020 or A1UG_RS08745 or (WP_000283878.1 or WP_000224879.1)
   Rhea 27745; KEGG R02557; MetaNetX MNXR103344

7. Purine-Nucleoside Phosphorylase (Deoxyguanosine), EC 2.4.2.1, 2.4.2.4
   Deoxyguanosine + phosphate <-> 2-Deoxy-D-ribose 1-phosphate + Guanine  (cytosol)
   Genes: A1UG_RS24020 or A1UG_RS08745 or (WP_000224879.1 or WP_000283878.1)
   Rhea 27741; KEGG R01969; MetaNetX MNXR103346

8. Guanine Deaminase, EC 3.5.4.3
   Guanine + H2O + H+ -> Ammonium + Xanthine  (cytosol)
   Genes: (WP_000012245.1 or A1UG_RS05665) or (A1UG_RS13075 or WP_000567504.1)
   Rhea 14668; KEGG R01676; MetaNetX MNXR100464

9. Xanthine phosphoribosyltransferase, reversible, EC 2.4.2.22, 2.4.2.8
   Diphosphate + Xanthosine 5-phosphate <-> 5-Phospho-alpha-D-ribose 1-diphosphate + Xanthine  (cytosol)
   Genes: A1UG_RS23300 or A1UG_RS19840 or WP_001291991.1
   MetaNetX MNXR70076

10. Xanthine:NAD+ Oxidoreductase, EC 1.17.1.4
   H2O + NAD+ + Xanthine -> H+ + NADH + Urate  (cytosol)
   Genes: A1UG_RS05740 and A1UG_RS05745 and A1UG_RS05750
   MetaNetX MNXR5348

11. Purine-Nucleoside Phosphorylase (Guanosine), EC 2.4.2.1, 2.4.2.15
   Guanosine + phosphate <-> Guanine + alpha-D-Ribose 1-phosphate  (cytosol)
   Genes: A1UG_RS24020 or A1UG_RS08745 or (WP_000224879.1 or WP_000283878.1)
   Rhea 13236; KEGG R02147; MetaNetX MNXR103345

12. Purine nucleoside:orthophosphate ribosyltransferase
   Nebularine + phosphate <-> Purine + alpha-D-Ribose 1-phosphate  (cytosol)
   Genes: WP_000283878.1 or WP_000224879.1

13. adenosine hydrolase, EC 3.2.2.8
   Adenosine + H2O -> Adenine + D-ribose  (cytosol)
   Genes: A1UG_RS10075 or A1UG_RS23790
   MetaNetX MNXR68287

14. allantoinase, EC 3.5.2.5
   Allantoin + H2O -> allantoate + H+  (cytosol)
   Genes: A1UG_RS18490
   MetaNetX MNXR81659

15. 5-Nucleotidase (IMP), EC 3.1.3.5, 3.1.3.99
   H2O + IMP -> Inosine + phosphate  (cytosol)
   Genes: A1UG_RS00180 or A1UG_RS00165 or A1UG_RS00175 or A1UG_RS18635
   Rhea 27721; KEGG R01126; MetaNetX MNXR102030

16. ureidoglycolate dehydrogenase, EC 1.1.1.154
   NAD+ + (-)-Ureidoglycolate -> H+ + NADH + Oxalureate  (cytosol)
   Genes: (WP_000214539.1 or WP_000703882.1 or A1UG_RS18465) or (WP_000214539.1 or WP_000703882.1 or A1UG_RS18465)
   MetaNetX MNXR5296

17. (S)-urdglyc[c]:nad[c]P+ oxidoreductase, EC 1.1.1.154
   NADP+ + (-)-Ureidoglycolate <-> H+ + NADPH + Oxalureate  (cytosol)
   Genes: (WP_000214539.1 or WP_000703882.1 or A1UG_RS18465) or (WP_000214539.1 or WP_000703882.1 or A1UG_RS18465)
   MetaNetX MNXR6856

Subsystem: Purine catabolism